One subsystem of iKS1317 (SysBioChalmers/Sco-GEM), a genome-scale metabolic model of Streptomyces coelicolor A3(2): 3 reactions and 3 genes.
The model file names no subsystems; reactions are grouped by the subsystem or pathway that their identifiers have in BiGG, VMH, KEGG or MetaCyc, so a group may be only a fragment of its pathway.

reaction | equation | compartment | EC | gene rule | PMID
Dihydropteroate synthase | 4-Aminobenzoate + 6-hydroxymethyl dihydropterin -> Dihydropteroate + H2O | cytoplasm | 2.5.1.15 | SCO3398 or SCO5141 | -
ATP-dependent DNA helicase | 2-Amino-4-hydroxy-6-(erythro-1,2,3-trihydroxypropyl)dihydropteridine triphosphate + H2O -> Dihydroneopterin phosphate + Diphosphate | cytoplasm | 3.6.1.67 | - | -
GTP cyclohydrolase I | Formamidopyrimidine nucleoside triphosphate + H2O -> 2,5-Diaminopyrimidine nucleoside triphosphate + Formate | cytoplasm | 3.5.4.16 | folE [SCO3403] | -

Subsystem: Folate biosynthesis